One subsystem of Lactobacillus casei strain P1 (Tjmoutinho/Lactobacillus), a genome-scale metabolic model of Lacticaseibacillus casei: 12 reactions and 13 genes.
The model file names no subsystems; reactions are grouped by the subsystem or pathway that their identifiers have in BiGG, VMH, KEGG or MetaCyc, so a group may be only a fragment of its pathway.

- H2O + NADP + 4-Oxobutanoate -> NADPH + Succinate + 2 H+ in the cytosol. Succinate-semialdehyde:NADP+ oxidoreductase (EC 1.2.1.16, 1.2.1.79), encoded by 1582__SBML_DOTiSBML_DOT__peg_._2105.
- H2O + N-Acetyl-L-aspartate <-> Acetate + L-Aspartate in the cytosol. N-Acetyl-L-aspartate amidohydrolase (EC 3.5.1.15), encoded by 1582__SBML_DOTiSBML_DOT__peg_._2826.
- 2-Oxoglutarate + L-Aspartate <-> L-Glutamate + Oxaloacetate in the cytosol. L-Aspartate:2-oxoglutarate aminotransferase (EC 2.6.1.1), encoded by 1582__SBML_DOTiSBML_DOT__peg_._3074 or 1582__SBML_DOTiSBML_DOT__peg_._584.
- ATP + NH3 + L-Glutamate -> ADP + Phosphate + L-Glutamine + H+ in the cytosol. L-Glutamate:ammonia ligase (ADP-forming) (EC 6.3.1.2), encoded by 1582__SBML_DOTiSBML_DOT__peg_._2281.
- NADP + 2 L-Glutamate <-> NADPH + 2-Oxoglutarate + L-Glutamine + H+ in the cytosol. L-Glutamate:NADP+ oxidoreductase (transaminating) (EC 1.4.1.13), encoded by 1582__SBML_DOTiSBML_DOT__peg_._1407 and 1582__SBML_DOTiSBML_DOT__peg_._1408.
- H2O + NADP + L-Glutamate <-> NADPH + NH3 + 2-Oxoglutarate + H+ in the cytosol. L-Glutamate:NADP+ oxidoreductase (deaminating) (EC 1.4.1.3, 1.4.1.4), encoded by 1582__SBML_DOTiSBML_DOT__peg_._1132.
- ATP + L-Aspartate + Citrulline <-> PPi + AMP + 2 H+ + L-Argininosuccinate in the cytosol. L-Citrulline:L-aspartate ligase (AMP-forming) (EC 6.3.4.5), encoded by 1582__SBML_DOTiSBML_DOT__peg_._2770.
- L-Argininosuccinate <-> L-Arginine + Fumarate in the cytosol. 2-(Nomega-L-arginino)succinate arginine-lyase (fumarate-forming) (EC 4.3.2.1), encoded by 1582__SBML_DOTiSBML_DOT__peg_._2769.
- L-Aspartate <-> NH3 + Fumarate in the cytosol. L-Aspartate ammonia-lyase (EC 3.5.1.38, 4.3.1.1), encoded by 1582__SBML_DOTiSBML_DOT__peg_._458.
- H2O + NAD + 4-Oxobutanoate -> NADH + Succinate + 2 H+ in the cytosol. Succinate-semialdehyde:NAD+ oxidoreductase (EC 1.2.1.16, 1.2.1.24), encoded by 1582__SBML_DOTiSBML_DOT__peg_._2105.
- H2O + 2 ATP + CO2 + NH3 <-> 2 ADP + Phosphate + 3 H+ + Carbamoylphosphate in the cytosol. Carbon-dioxide:ammonia ligase (ADP-forming,carbamate-phosphorylating) (EC 6.3.4.16, 6.3.4.16-), encoded by 1582__SBML_DOTiSBML_DOT__peg_._1425.
- H2O + L-Asparagine -> NH3 + L-Aspartate in the cytosol. L-Asparagine amidohydrolase (EC 3.5.1.1, 3.5.1.38), encoded by 1582__SBML_DOTiSBML_DOT__peg_._1552.

Subsystem: Alanine, aspartate and glutamate metabolism